Valine, leucine, and isoleucine metabolism in Helicobacter pylori Hp P 8
Subsystem of AGORA2 Helicobacter pylori Hp P 8, a genome-scale metabolic model of Helicobacter pylori Hp P 8, version 2.01. It holds 15 reactions and 8 genes.
Reactions are grouped by the subsystem they have in other AGORA2 strains.

1. (S)-2-Aceto-2-hydroxybutanoate isomerase (2AHBUTI), EC 1.1.1.86, 5.4.99.3
   (S)-2-Aceto-2-hydroxybutanoate <=> (R)-3-Hydroxy-3-methyl-2-oxopentanoate  (cytoplasm)
   Genes: AYS68_RS02030 or WP_001207545.1 or WP_001207545.1 or AYS68_RS02030
   MetaNetX MNXR76597

2. (R)-2,3-Dihydroxy-3-methylpentanoate:NADP+ oxidoreductase (23DHMPO), EC 1.1.1.86
   (R)-2,3-Dihydroxy-3-methylpentanoate + NADP+ <=> (R)-3-Hydroxy-3-methyl-2-oxopentanoate + H+ + NADPH  (cytoplasm)
   Genes: AYS68_RS02030 or WP_001207545.1 or AYS68_RS02030 or WP_001207545.1
   MetaNetX MNXR83171

3. acetolactate synthase (ACLS), EC 2.2.1.6
   H+ + 2 Pyruvate => (S)-2-Acetolactate + CO2  (cytoplasm)
   Genes: WP_001232612.1
   MetaNetX MNXR68259

4. (S)-2-Acetolactate isomerase (ALACI), EC 5.4.99.3, 1.1.1.86
   (S)-2-Acetolactate <=> 2-Oxo-3-hydroxyisovalerate  (cytoplasm)
   Genes: 992077.3.425.peg
   MetaNetX MNXR74397

5. ketol-acid reductoisomerase (2,3-dihydroxy-3-methylbutanoate) (KARA3), EC 1.1.1.86
   (R)-2,3-Dihydroxy-3-methylbutanoate + NADP+ <=> 2-Oxo-3-hydroxyisovalerate + H+ + NADPH  (cytoplasm)
   Genes: 992077.3.425.peg
   MetaNetX MNXR74267

6. ketol-acid reductoisomerase (2,3-dihydroxy-3-methylbutanoate) (KARA1), EC 1.1.1.86
   (R)-2,3-Dihydroxy-3-methylbutanoate + NADP+ <=> (S)-2-Acetolactate + H+ + NADPH  (cytoplasm)
   Genes: 992077.3.425.peg
   MetaNetX MNXR69294

7. pyruvatethiamin diphosphate acetaldehydetransferase (ACLS_a), EC 2.2.1.6
   H+ + Pyruvate + Thiamine diphosphate => CO2 + Hydroxy ethyl Thiamin diphosphate  (cytoplasm)
   Genes: WP_001232612.1
   MetaNetX MNXR73600

8. Isoleucine Transaminase (ILETA), EC 2.6.1.42
   2-Oxoglutarate + L-isoleucine <=> 3-methyl-2-oxopentanoate + L-glutamate  (cytoplasm)
   Genes: 992077.3.1617_18.peg
   Rhea 24804; KEGG R02199; MetaNetX MNXR96228

9. 2-oxoisovalerate dehydrogenase (acylating; 3-methyl-2-oxopentanoate) (OIVD3), EC 1.2.1.25
   3-methyl-2-oxopentanoate + CoA + NAD+ => 2-methylbutanoyl-CoA(4-) + CO2 + NADH  (cytoplasm)
   MetaNetX MNXR79602

10. Leucine Transaminase (LEUTA), EC 2.6.1.42, 2.6.1.6, 2.6.1.67
   2-Oxoglutarate + L-leucine <=> 4-methyl-2-oxopentanoate + L-glutamate  (cytoplasm)
   Genes: 992077.3.1617_18.peg
   Rhea 18324; KEGG R01090; MetaNetX MNXR96229

11. 2-oxoisovalerate dehydrogenase (acylating; 4-methyl-2-oxopentaoate) (OIVD1r), EC 1.2.1.25
   4-methyl-2-oxopentanoate + CoA + NAD+ <=> CO2 + Isovaleryl-CoA + NADH  (cytoplasm)
   MetaNetX MNXR3955

12. Valine Transaminase (VALTA), EC 2.6.1.42, 2.6.1.6
   2-Oxoglutarate + L-valine <=> 3-methyl-2-oxobutanoate + L-glutamate  (cytoplasm)
   Genes: 992077.3.1617_18.peg
   KEGG R01214; MetaNetX MNXR96230

13. ketol-acid reductoisomerase (2-Acetolactate) (KARA2), EC 1.1.1.86
   (S)-2-Aceto-2-hydroxybutanoate + H+ + NADPH <=> (R)-2,3-Dihydroxy-3-methylpentanoate + NADP+  (cytoplasm)
   Genes: 992077.3.425.peg

14. 2-Methylacetyl-CoA thiolase (MACCOAT), EC 2.3.1.16
   2-methylacetoacetyl-CoA(4-) + CoA => Acetyl-CoA + Propanoyl-CoA  (cytoplasm)
   Genes: AYS68_RS04070
   MetaNetX MNXR342

15. 3-oxoacid CoA-transferase (Succinyl-CoA: acetoacetate) (OCOAT1r), EC 2.8.3.5
   Acetoacetate + Succinyl-CoA <=> Acetoacetyl-CoA + Succinate  (cytoplasm)
   Genes: AYS68_RS04060 or AYS68_RS04065
   MetaNetX MNXR3946